Transport, in Yarrowia lipolytica
Subsystem of Genome-scale model of Yarrowia lipolytica W29 (Ampholyt/ppa-yli-comparison), a genome-scale metabolic model of Yarrowia lipolytica. It holds 3 reactions.

- succinyl-CoA_C25H40N7O19P3S [mitochondria] <-> Succinyl-CoA [cytosol]. Succinyl-CoA transport, no gene assigned.
- 3-methylcrotonyl-CoA_C26H42N7O17P3S [mitochondria] <-> 3-Methylcrotonyl-CoA [cytosol]. 3-Methylcrotonyl-CoA transport, no gene assigned.
- 3-methylbutanoyl-CoA_C26H44N7O17P3S [mitochondria] <-> 3-Methylbutanoyl-CoA [cytosol]. 3-Methylbutanoyl-CoA transport, no gene assigned.